One subsystem of 638_or_mb1_mdr_rdr_dp_mb2_lib_bz_fix (emmaatlls/git_repository_emma), a genome-scale metabolic model of an organism or community that the file does not name: 3 reactions and 2 genes.
The model file names no subsystems; reactions are grouped by the subsystem or pathway that their identifiers have in BiGG, VMH, KEGG or MetaCyc, so a group may be only a fragment of its pathway.

- 5,6-Dihydrothymine + H2O => 3-Ureidoisobutyrate + H+ in the cytosol. Dihydropyrimidinase (dihydrothymine) (EC 3.5.2.2), encoded by PIEJJB_03680.
- 3-Ureidoisobutyrate + H2O + 2 H+ => D-3-Amino-isobutanoate + CO2 + Ammonium in the cytosol. Beta-ureidopropionase (D-3-amino-isobutanoate forming), encoded by PIEJJB_01098.
- 5,6-Dihydrothymine + Nicotinamide adenine dinucleotide phosphate <=> H+ + Nicotinamide adenine dinucleotide phosphate - reduced + Thymine in the cytosol. Dihydrothymin dehydrogenase (NADP) (EC 1.3.1.2), no gene assigned.

Genes: PIEJJB_01098, PIEJJB_03680

Subsystem: Pyrimidine catabolism